A KEGG organism pathway
Organism: Staphylococcus aureus subsp. aureus ST228/18412 (MRSA) (Prokaryotes > Bacteria > Bacilli > Staphylococcus)
The steps and any description are KEGG's general ones. This genome's genes are matched to them by orthology.

[Reaction sequence 1]
1) Carbamoyl phosphate + L-Ornithine => L-Citrulline. Carbamoyl phosphate + L-Ornithine <=> Orthophosphate + L-Citrulline (R01398, EC 2.1.3.3). Catalysed by ornithine carbamoyltransferase: argF (SAI7S6_1008300), arcB (SAI7S6_1019710).
2) L-Citrulline + L-Aspartate => N-(L-Arginino)succinate. ATP + L-Citrulline + L-Aspartate <=> AMP + Diphosphate + N-(L-Arginino)succinate (R01954, EC 6.3.4.5). Catalysed by argininosuccinate synthase: argG (SAI7S6_1006730).
3) N-(L-Arginino)succinate => L-Arginine + Fumarate. N-(L-Arginino)succinate <=> Fumarate + L-Arginine (R01086, EC 4.3.2.1). Catalysed by argininosuccinate lyase: argH (SAI7S6_1006720).

[Reaction sequence 2 (genes listed for only part of it)]
1) Ammonia => L-Glutamine. ATP + L-Glutamate + Ammonia <=> ADP + Orthophosphate + L-Glutamine (R00253, EC 6.3.1.2). Catalysed by glutamine synthetase: glnA (SAI7S6_1009440).
2) L-Glutamine => Carbamoyl phosphate. 2 ATP + L-Glutamine + HCO3- + H2O <=> 2 ADP + Orthophosphate + L-Glutamate + Carbamoyl phosphate (R00575, EC 6.3.5.5). Catalysed by carbamoyl-phosphate synthase large subunit: carB (SAI7S6_1008570); carbamoyl-phosphate synthase small subunit: carA (SAI7S6_1008560).
3) Carbamoyl phosphate => L-Citrulline. Reaction R01398 (argF, arcB), as in step 1 of reaction sequence 1.
4) L-Citrulline => N-(L-Arginino)succinate. Reaction R01954 (argG), as in step 2 of reaction sequence 1.
5) N-(L-Arginino)succinate => L-Arginine. Reaction R01086 (argH), as in step 3 of reaction sequence 1.
6) L-Arginine => CO2 + Ammonia. Reaction R13308. No gene is listed for this step.

[Reaction sequence 3 (genes listed for only part of it)]
1) L-Glutamate => N-Acetyl-L-glutamate. Acetyl-CoA + L-Glutamate <=> CoA + N-Acetyl-L-glutamate (R00259, EC 2.3.1.1). Catalysed by glutamate N-acetyltransferase / amino-acid N-acetyltransferase: argJ (SAI7S6_1001330).
2) N-Acetyl-L-glutamate => N-Acetyl-L-glutamate 5-phosphate. ATP + N-Acetyl-L-glutamate <=> ADP + N-Acetyl-L-glutamate 5-phosphate (R02649, EC 2.7.2.8). Catalysed by acetylglutamate kinase: argB (SAI7S6_1001320).
3) N-Acetyl-L-glutamate 5-phosphate => N-Acetyl-L-glutamate 5-semialdehyde. N-Acetyl-L-glutamate 5-semialdehyde + Orthophosphate + NADP+ <=> N-Acetyl-L-glutamate 5-phosphate + NADPH + H+ (R03443, EC 1.2.1.38). Catalysed by N-acetyl-gamma-glutamyl-phosphate reductase: argC (SAI7S6_1001340).
4) N-Acetyl-L-glutamate 5-semialdehyde => N-Acetylornithine. Reaction R02283. No gene is listed for this step.
5) N-Acetylornithine <=> L-Ornithine. N-Acetylornithine + L-Glutamate <=> L-Ornithine + N-Acetyl-L-glutamate (R02282, EC 2.3.1.35). Catalysed by glutamate N-acetyltransferase / amino-acid N-acetyltransferase: argJ.

[Further reactions]
* L-Arginine => L-Ornithine + Urea. L-Arginine + H2O <=> L-Ornithine + Urea (R00551, EC 3.5.3.1). Catalysed by arginase: arg (SAI7S6_1016000).
* L-Glutamate <=> Ammonia. L-Glutamate + NAD+ + H2O <=> 2-Oxoglutarate + Ammonia + NADH + H+ (R00243, EC 1.4.1.2). Catalysed by glutamate dehydrogenase: gluD (SAI7S6_1006700).
* Ammonia <=> Carbamoyl phosphate. ATP + Ammonia + HCO3- <=> ADP + Carbamoyl phosphate + H2O (R00150, EC 2.7.2.2). Catalysed by carbamate kinase: SAI7S6_1008310, arcC2 (SAI7S6_1019690).
* L-Arginine <=> L-Citrulline. L-Arginine + H2O <=> L-Citrulline + Ammonia (R00552, EC 3.5.3.6). Catalysed by arginine deiminase: arcA (SAI7S6_1019720).
* L-Arginine <=> L-Citrulline. 2 L-Arginine + 3 Reduced flavodoxin + 4 Oxygen <=> 2 L-Citrulline + 2 Nitric oxide + 3 Oxidized flavodoxin + 4 H2O (R11711, EC 1.14.14.47). Catalysed by nitric-oxide synthase, bacterial: nos (SAI7S6_1014530).
* L-Glutamine => Ammonia. L-Glutamine + H2O <=> L-Glutamate + Ammonia (R00256, EC 3.5.1.2, 6.3.5.5). Catalysed by carbamoyl-phosphate synthase large subunit: carB; carbamoyl-phosphate synthase small subunit: carA; phosphoribosylformylglycinamidine synthase subunit PurQ / glutaminase: SAI7S6_1007570.
* Urea => Ammonia + HCO3-. Urea + 2 H2O <=> HCO3- + 2 Ammonia (R13420, EC 3.5.1.5). Catalysed by urease subunit alpha: ureC (SAI7S6_1016900).

This pathway is Arginine biosynthesis - Staphylococcus aureus subsp. aureus ST228/18412 (MRSA).
KEGG pathway sauv00220
Class: Metabolism > Amino acid metabolism

[Modules complete in this genome]
* Arginine biosynthesis, ornithine => arginine (M00844)
